Lysine biosynthesis in an organism or community that the file does not name
Subsystem of bin_7_acI-B2 (joshamilton/Hamilton_acI_2017), a genome-scale metabolic model of an organism or community that the file does not name. It holds 4 reactions and 5 genes.
The model file names no subsystems; reactions are grouped by the subsystem or pathway that their identifiers have in BiGG, VMH, KEGG or MetaCyc, so a group may be only a fragment of its pathway.

1. UDP-N-acetylmuramoyl-L-alanyl-D-glutamate:meso-2,6-, EC 6.3.2.13
   meso-2,6-Diaminopimelate + UDP-N-acetylmuramoyl-L-alanyl-D-glutamate -> UDP-N-acetylmuramoyl-L-alanyl-D-gamma-glutamyl-meso-2-6-diaminopimelate  (cytosol)
   Genes: bin_7_acI-B2_CDS_3381

2. UDP-N-acetylmuramoyl-L-alanyl-D-glutamyl-meso-2,6-, EC 6.3.2.10, 6.3.2.15
   Ala-Ala + UDP-N-acetylmuramoyl-L-alanyl-D-gamma-glutamyl-meso-2-6-diaminopimelate -> UDP-N-acetylmuramoyl-L-alanyl-D-glutamyl-6-carboxy-L-lysyl-D-alanyl- D-alanine  (cytosol)
   Genes: bin_7_acI-B2_CDS_3380

3. meso-2,6-Diaminoheptanedioate carboxy-lyase, EC 4.1.1.20
   meso-2,6-Diaminopimelate -> L-Lysine  (cytosol)
   Genes: bin_7_acI-B2_CDS_1201 or bin_7_acI-B2_CDS_1200

4. Succinyl-CoA:2,3,4,5-tetrahydropyridine-2,6-dicarboxylate, EC 2.3.1.117
   N-Succinyl-L-2-amino-6-oxopimelate -> Succinyl-CoA + tetrahydrodipicolinate  (cytosol)
   Genes: bin_7_acI-B2_CDS_2797